A KEGG organism pathway
Organism: Streptococcus pyogenes MGAS10750 (serotype M4) (Prokaryotes > Bacteria > Bacilli > Streptococcus)
Projected from a reference pathway through KEGG orthologs, so not all of it need apply to this organism.

Reaction sequence 1 (genes listed for only part of it):
Step 1: CO2 + D-Ribulose 1,5-bisphosphate => 3-Phospho-D-glycerate. Reaction R00024. No gene is listed for this step.
Step 2: 3-Phospho-D-glycerate => 3-Phospho-D-glyceroyl phosphate. ATP + 3-Phospho-D-glycerate <=> ADP + 3-Phospho-D-glyceroyl phosphate (R01512, EC 2.7.2.3). Catalysed by phosphoglycerate kinase: pgk (MGAS10750_Spy1657).
Step 3: 3-Phospho-D-glyceroyl phosphate => D-Glyceraldehyde 3-phosphate. D-Glyceraldehyde 3-phosphate + Orthophosphate + NAD+ <=> 3-Phospho-D-glyceroyl phosphate + NADH + H+ (R01061, EC 1.2.1.12). Catalysed by glyceraldehyde 3-phosphate dehydrogenase (phosphorylating): plr (MGAS10750_Spy0228).
Step 4: D-Glyceraldehyde 3-phosphate <=> Glycerone phosphate (R01015, EC 5.3.1.1). Catalysed by triosephosphate isomerase (TIM): tpi (MGAS10750_Spy0528).
Step 5: D-Glyceraldehyde 3-phosphate + Glycerone phosphate => D-Fructose 1,6-bisphosphate. D-Fructose 1,6-bisphosphate <=> Glycerone phosphate + D-Glyceraldehyde 3-phosphate (R01068, EC 4.1.2.13). Catalysed by fructose-bisphosphate aldolase, class II: fba (MGAS10750_Spy1663).
Step 6: D-Fructose 1,6-bisphosphate => D-Fructose 6-phosphate. Reaction R00762. No gene is listed for this step.
Step 7: D-Fructose 6-phosphate + D-Glyceraldehyde 3-phosphate <=> D-Erythrose 4-phosphate + D-Xylulose 5-phosphate (R01067, EC 2.2.1.1). Catalysed by transketolase: tkt (MGAS10750_Spy1485).
Step 8: D-Erythrose 4-phosphate + Glycerone phosphate => Sedoheptulose 1,7-bisphosphate. Sedoheptulose 1,7-bisphosphate <=> Glycerone phosphate + D-Erythrose 4-phosphate (R01829, EC 4.1.2.13). Catalysed by fructose-bisphosphate aldolase, class II: fba.
Step 9: From the product of step 7: D-Erythrose 4-phosphate + D-Fructose 6-phosphate => Sedoheptulose 7-phosphate + D-Glyceraldehyde 3-phosphate. Sedoheptulose 7-phosphate + D-Glyceraldehyde 3-phosphate <=> D-Erythrose 4-phosphate + D-Fructose 6-phosphate (R08575, EC 2.2.1.2). Catalysed by transaldolase: MGAS10750_Spy1755, MGAS10750_Spy1487.
Step 10: From the product of step 8: Sedoheptulose 1,7-bisphosphate => Sedoheptulose 7-phosphate. Reaction R01845. No gene is listed for this step.
Step 11: Sedoheptulose 7-phosphate + D-Glyceraldehyde 3-phosphate <=> D-Ribose 5-phosphate + D-Xylulose 5-phosphate (R01641, EC 2.2.1.1). Catalysed by transketolase: tkt.
Step 12: D-Ribose 5-phosphate <=> D-Ribulose 5-phosphate (R01056, EC 5.3.1.6). Catalysed by ribose 5-phosphate isomerase A: rpiA (MGAS10750_Spy0787).
Step 13: From the product of step 11: D-Xylulose 5-phosphate => D-Ribulose 5-phosphate. D-Ribulose 5-phosphate <=> D-Xylulose 5-phosphate (R01529, EC 5.1.3.1). Catalysed by ribulose-phosphate 3-epimerase: rpe (MGAS10750_Spy0219).
Step 14: D-Ribulose 5-phosphate => D-Ribulose 1,5-bisphosphate. Reaction R01523. No gene is listed for this step.

Further reactions:
- Phosphoenolpyruvate => Oxaloacetate. Orthophosphate + Oxaloacetate <=> H2O + Phosphoenolpyruvate + CO2 (R00345, EC 4.1.1.31). Catalysed by phosphoenolpyruvate carboxylase: ppc (MGAS10750_Spy0524).

The pathway described above: Carbon fixation in photosynthetic organisms - Streptococcus pyogenes MGAS10750 (serotype M4)
KEGG pathway spi00710
Class: Metabolism > Energy metabolism
